EMBL GEMs Isoptericola variabilis 225: Xylan Metabolism
Organism: Isoptericola variabilis 225
6 reactions and 4 genes.
The model file names no subsystems; reactions are grouped by the subsystem or pathway that their identifiers have in BiGG, VMH, KEGG or MetaCyc, so a group may be only a fragment of its pathway.

1. Alpha-glucuronidase, de-branching xylan
   H2O + Xylan (4 backbone units, 1 glcur side chain) <=> D-Glucuronate + Xylotetraose  (cytosol)
   Genes: WP_013837655.1

2. Exo-xylosidase
   3 H2O + Xylotetraose <=> 4 D-Xylose  (cytosol)
   Genes: WP_013838857.1 or WP_013839885.1

3. Exo-xylosidase
   2 H2O + Xylotriose <=> 3 D-Xylose  (cytosol)
   Genes: WP_013838857.1 or WP_013839885.1

4. Exo-xylosidase
   H2O + Xylobiose <=> 2 D-Xylose  (cytosol)
   Genes: WP_013838857.1 or WP_013839885.1

5. Xylanase (endo-acting) (extracellular)
   H2O + Xylan (12 backbone units, 3 glcur side chain) => Xylan (4 backbone units, 1 glcur side chain) + Xylan (8 backbone units, 2 glcur side chain)  (extracellular space)
   Genes: WP_013837687.1

6. Xylanase (endo-acting) (extracellular)
   H2O + Xylan (8 backbone units, 2 glcur side chain) => 2 Xylan (4 backbone units, 1 glcur side chain)  (extracellular space)
   Genes: WP_013837687.1